Lactobacillus spicheri DSM 15429 (Tjmoutinho/Lactobacillus): Pentose and glucuronate interconversions
Organism: Levilactobacillus spicheri DSM 15429
11 reactions and 20 genes.
The model file names no subsystems; reactions are grouped by the subsystem or pathway that their identifiers have in BiGG, VMH, KEGG or MetaCyc, so a group may be only a fragment of its pathway.

- ATP + D-Ribulose ⇌ ADP + H+ + D-Ribulose5-phosphate in the cytosol. ATP:D-ribulose 5-phosphotransferase (EC 2.7.1.16, 2.7.1.47), encoded by 1423805_._4_._peg_._207 or 1423805_._4_._peg_._572.
- Xylose ⇌ D-Lyxulose in the cytosol. D-xylose aldose-ketose-isomerase (EC 5.3.1.5), encoded by 1423805_._4_._peg_._1695 or 1423805_._4_._peg_._1451.
- ATP + D-Lyxulose ⇌ ADP + H+ + D-Xylulose5-phosphate in the cytosol. ATP:D-xylulose 5-phosphotransferase (EC 2.7.1.17), encoded by 1423805_._4_._peg_._1694.
- L-ribulose-5-phosphate ⇌ D-Xylulose5-phosphate in the cytosol. L-ribulose-5-phosphate 4-epimerase (EC 5.1.3.4), encoded by 1423805_._4_._peg_._206.
- UTP + Glucose-1-phosphate ⇌ PPi + UDP-glucose in the cytosol. UTP:alpha-D-glucose-1-phosphate uridylyltransferase (EC 2.7.7.9), encoded by 1423805_._4_._peg_._1539.
- NAD + 2-keto-3-deoxygluconate ⇌ NADH + H+ + 2,5-Diketo-3-deoxy-D-gluconate in the cytosol. 2-Dehydro-3-deoxy-D-gluconate:NAD+ 5-oxidoreductase (EC 1.1.1.125, 1.1.1.127), encoded by (1423805_._4_._peg_._136 or 1423805_._4_._peg_._326) or (1423805_._4_._peg_._136 or 1423805_._4_._peg_._326).
- NADP + L-Lyxitol ⇌ NADPH + H+ + L-Arabinose in the cytosol. L-Arabitol:NADP+ 1-oxidoreductase (EC 1.1.1.21), encoded by 1423805_._4_._peg_._1220 or 1423805_._4_._peg_._137 or 1423805_._4_._peg_._1677 or 1423805_._4_._peg_._1840 or 1423805_._4_._peg_._1895 or 1423805_._4_._peg_._2419.
- L-Arabinose ⇌ L-Ribulose in the cytosol. L-Arabinose aldose-ketose-isomerase (EC 5.3.1.4), encoded by 1423805_._4_._peg_._205.
- ATP + L-Ribulose ⇌ ADP + H+ + L-ribulose-5-phosphate in the cytosol. ATP:L-ribulose 5-phosphotransferase (EC 2.7.1.16), encoded by 1423805_._4_._peg_._207.
- L-ribulose-5-phosphate ⇌ L-Xylulose 5-phosphate in the cytosol. L-ribulose-5-phosphate 3-epimerase (EC 5.-.-.-, 5.1.3.1, 5.1.3.22), encoded by 1423805_._4_._peg_._1391 or 1423805_._4_._peg_._393.
- L-Xylulose 1-phosphate ⇌ Glycerone-phosphate + Glycolaldehyde in the cytosol. L-xylulose 1-phosphate glycolaldehyde-lyase (glycerone-phosphate-forming) (EC 4.1.2.19), encoded by 1423805_._4_._peg_._1444 or 1423805_._4_._peg_._2388.